blankName (saracardoso/Metabolic_Models): Beta oxidation of even-chain fatty acids (peroxisomal)
Organism: Homo sapiens
50 reactions and 9 genes.

1. MAR03053
   12,15,18,21-tetracosatetraenoyl-CoA + 11 CoA + 11 H2O + 11 NAD+ + 7 O2 → 12 acetyl-CoA + 11 H+ + 7 H2O2 + 11 NADH  (peroxisome) Closed in the default model.

2. MAR03054
   (9Z,12Z,15Z,18Z,21Z)-tetracosapentaenoyl-CoA + 11 CoA + 11 H2O + 11 NAD+ + 6 O2 → 12 acetyl-CoA + 11 H+ + 6 H2O2 + 11 NADH  (peroxisome) Closed in the default model.

3. MAR03055
   (9Z,12Z,15Z,18Z)-tetracosatetraenoyl-CoA + 11 CoA + 11 H2O + 11 NAD+ + 11 O2 → 12 acetyl-CoA + 3 H+ + 11 H2O2 + 11 NADH  (peroxisome) Closed in the default model.

4. MAR03057, EC 1.3.3.6
   hexacosanoyl-CoA + O2 → (2E)-hexacosenoyl-CoA + H2O2  (peroxisome)
   Genes: ACOX3 or ACOX1
   Evidence: PMID 7876265, 17458872

5. MAR03058, EC 4.2.1.17
   (2E)-hexacosenoyl-CoA + H2O → 3-hydroxyhexacosanoyl-CoA  (peroxisome)
   Genes: HADHA and EHHADH and ECI1 and ECI2
   Evidence: PMID 16385454, 8902629, 9089413

6. MAR03059, EC 1.1.1.35, 1.1.1.211
   3-hydroxyhexacosanoyl-CoA + NAD+ → 3-oxohexacosanoyl-CoA + H+ + NADH  (peroxisome)
   Genes: ACAA1 and EHHADH and HSD17B4
   Evidence: PMID 16385454, 8902629, 9089413

7. MAR03060, EC 2.3.1.16
   3-oxohexacosanoyl-CoA + CoA → acetyl-CoA + tetracosanoyl-CoA  (peroxisome)
   Genes: ACAA1 and MYO5B
   Evidence: PMID 1679347

8. MAR03062, EC 1.3.3.6
   O2 + tetracosanoyl-CoA → (2E)-tetracosenoyl-CoA + H2O2  (peroxisome)
   Genes: ACOX3 or ACOX1

9. MAR03063, EC 4.2.1.17
   (2E)-tetracosenoyl-CoA + H2O → 3-hydroxytetracosanoyl-CoA  (peroxisome)
   Genes: HADHA and EHHADH and ECI1 and ECI2

10. MAR03064, EC 1.1.1.35, 1.1.1.211
   3-hydroxytetracosanoyl-CoA + NAD+ → 3-oxotetracosanoyl-CoA + H+ + NADH  (peroxisome)
   Genes: ACAA1 and EHHADH and HSD17B4

11. MAR03065, EC 2.3.1.16
   3-oxotetracosanoyl-CoA + CoA → acetyl-CoA + docosanoyl-CoA  (peroxisome)
   Genes: ACAA1 and MYO5B

12. MAR03066, EC 1.3.3.6
   docosanoyl-CoA + O2 → (2E)-docosenoyl-CoA + H2O2  (peroxisome)
   Genes: ACOX3 or ACOX1

13. MAR03067, EC 4.2.1.17
   (2E)-docosenoyl-CoA + H2O → 3-hydroxydocosanoyl-CoA  (peroxisome)
   Genes: HADHA and EHHADH and ECI1 and ECI2

14. MAR03068, EC 1.1.1.35, 1.1.1.211
   3-hydroxydocosanoyl-CoA + NAD+ → 3-oxodocosanoyl-CoA + H+ + NADH  (peroxisome)
   Genes: ACAA1 and EHHADH and HSD17B4

15. MAR03069, EC 2.3.1.16
   3-oxodocosanoyl-CoA + CoA → acetyl-CoA + eicosanoyl-CoA  (peroxisome)
   Genes: ACAA1 and MYO5B

16. MAR03070, EC 1.3.3.6
   eicosanoyl-CoA + O2 → (2E)-eicosenoyl-CoA + H2O2  (peroxisome)
   Genes: ACOX3 or ACOX1

17. MAR03071, EC 4.2.1.17
   (2E)-eicosenoyl-CoA + H2O → 3-hydroxyeicosanoyl-CoA  (peroxisome)
   Genes: HADHA and EHHADH and ECI1 and ECI2

18. MAR03072, EC 1.1.1.35, 1.1.1.211
   3-hydroxyeicosanoyl-CoA + NAD+ → 3-oxoeicosanoyl-CoA + H+ + NADH  (peroxisome)
   Genes: ACAA1 and EHHADH and HSD17B4

19. MAR03073, EC 2.3.1.16
   3-oxoeicosanoyl-CoA + CoA → acetyl-CoA + stearoyl-CoA  (peroxisome)
   Genes: ACAA1 and MYO5B

20. MAR03074, EC 1.3.3.6
   O2 + stearoyl-CoA → (2E)-octadecenoyl-CoA + H2O2  (peroxisome)
   Genes: ACOX3 or ACOX1

21. MAR03075, EC 4.2.1.17
   (2E)-octadecenoyl-CoA + H2O → 3-hydroxyoctadecanoyl-CoA  (peroxisome)
   Genes: HADHA and EHHADH and ECI1 and ECI2

22. MAR03076, EC 1.1.1.35, 1.1.1.211
   3-hydroxyoctadecanoyl-CoA + NAD+ → 3-oxooctadecanoyl-CoA + H+ + NADH  (peroxisome)
   Genes: ACAA1 and EHHADH and HSD17B4

23. MAR03077, EC 2.3.1.16
   3-oxooctadecanoyl-CoA + CoA → acetyl-CoA + palmitoyl-CoA  (peroxisome)
   Genes: ACAA1 and MYO5B

24. MAR03078, EC 1.3.3.6
   O2 + palmitoyl-CoA → (2E)-hexadecenoyl-CoA + H2O2  (peroxisome)
   Genes: ACOX3 or ACOX1
   Evidence: PMID 17603022, 6240978, 7876265 Closed in the default model.

25. MAR03079, EC 4.2.1.17
   (2E)-hexadecenoyl-CoA + H2O → (S)-3-hydroxyhexadecanoyl-CoA  (peroxisome)
   Genes: HADHA and EHHADH and ECI1 and ECI2
   Evidence: PMID 8012501, 8188243

26. MAR03080, EC 1.1.1.35, 1.1.1.211
   (S)-3-hydroxyhexadecanoyl-CoA + NAD+ → 3-oxopalmitoyl-CoA + H+ + NADH  (peroxisome)
   Genes: ACAA1 and EHHADH and HSD17B4
   Evidence: PMID 10231530, 10329704, 1550553, 1651711, 7150615, 8188243, 8687463, 9553139

27. MAR03081, EC 2.3.1.16
   3-oxopalmitoyl-CoA + CoA → acetyl-CoA + myristoyl-CoA  (peroxisome)
   Genes: ACAA1 and MYO5B
   Evidence: PMID 10706581, 1121274, 1679347, 3194209, 6378901, 8241273

28. MAR03082, EC 1.3.3.6
   myristoyl-CoA + O2 → (2E)-tetradecenoyl-CoA + H2O2  (peroxisome)
   Genes: ACOX3 or ACOX1
   Evidence: PMID 17603022, 6240978, 7876265

29. MAR03083, EC 4.2.1.17
   (2E)-tetradecenoyl-CoA + H2O → (S)-3-hydroxytetradecanoyl-CoA  (peroxisome)
   Genes: HADHA and EHHADH and ECI1 and ECI2
   Evidence: PMID 8012501, 8188243

30. MAR03084, EC 1.1.1.35, 1.1.1.211
   (S)-3-hydroxytetradecanoyl-CoA + NAD+ → 3-oxotetradecanoyl-CoA + H+ + NADH  (peroxisome)
   Genes: ACAA1 and EHHADH and HSD17B4
   Evidence: PMID 10231530, 10329704, 1550553, 1651711, 7150615, 8188243, 8687463, 9553139

31. MAR03085, EC 2.3.1.16
   3-oxotetradecanoyl-CoA + CoA → acetyl-CoA + lauroyl-CoA  (peroxisome)
   Genes: ACAA1 and MYO5B
   Evidence: PMID 1121274, 1679347, 3194209, 6378901, 8241273

32. MAR03086, EC 1.3.3.6
   lauroyl-CoA + O2 → (2E)-dodecenoyl-CoA + H2O2  (peroxisome)
   Genes: ACOX3 or ACOX1
   Evidence: PMID 17603022, 6240978, 7876265 Closed in the default model.

33. MAR03087, EC 4.2.1.17
   (2E)-dodecenoyl-CoA + H2O → (S)-3-hydroxydodecanoyl-CoA  (peroxisome)
   Genes: HADHA and EHHADH and ECI1 and ECI2
   Evidence: PMID 8012501, 8188243

34. MAR03088, EC 1.1.1.35, 1.1.1.211
   (S)-3-hydroxydodecanoyl-CoA + NAD+ → 3-oxododecanoyl-CoA + H+ + NADH  (peroxisome)
   Genes: ACAA1 and EHHADH and HSD17B4
   Evidence: PMID 10231530, 10329704, 1550553, 1651711, 7150615, 8188243, 8687463, 9553139

35. MAR03089, EC 2.3.1.16
   3-oxododecanoyl-CoA + CoA → acetyl-CoA + decanoyl-CoA  (peroxisome)
   Genes: ACAA1 and MYO5B
   Evidence: PMID 1121274, 1679347, 3194209, 6378901, 8241273

36. MAR03090, EC 1.3.3.6
   decanoyl-CoA + O2 → (2E)-decenoyl-CoA + H2O2  (peroxisome)
   Genes: ACOX3 or ACOX1
   Evidence: PMID 17603022, 6240978, 7876265 Closed in the default model.

37. MAR03091, EC 4.2.1.17
   (2E)-decenoyl-CoA + H2O → (S)-hydroxydecanoyl-CoA  (peroxisome)
   Genes: HADHA and EHHADH and ECI1 and ECI2
   Evidence: PMID 8012501, 8188243

38. MAR03092, EC 1.1.1.35, 1.1.1.211
   (S)-hydroxydecanoyl-CoA + NAD+ → 3-oxodecanoyl-CoA + H+ + NADH  (peroxisome)
   Genes: ACAA1 and EHHADH and HSD17B4
   Evidence: PMID 10231530, 10329704, 1550553, 1651711, 7150615, 8188243, 8687463, 9553139

39. MAR03093, EC 2.3.1.16
   3-oxodecanoyl-CoA + CoA → acetyl-CoA + octanoyl-CoA  (peroxisome)
   Genes: ACAA1 and MYO5B
   Evidence: PMID 1121274, 1679347, 3194209, 6378901, 8241273

40. MAR03094, EC 1.3.3.6
   O2 + octanoyl-CoA → (2E)-octenoyl-CoA + H2O2  (peroxisome)
   Genes: ACOX3 or ACOX1
   Evidence: PMID 13295225, 3597357

41. MAR03095, EC 4.2.1.17
   (2E)-octenoyl-CoA + H2O → (S)-hydroxyoctanoyl-CoA  (peroxisome)
   Genes: HADHA and EHHADH and ECI1 and ECI2
   Evidence: PMID 8012501, 8188243, 13295248

42. MAR03096, EC 1.1.1.35, 1.1.1.211
   (S)-hydroxyoctanoyl-CoA + NAD+ → 3-oxooctanoyl-CoA + H+ + NADH  (peroxisome)
   Genes: ACAA1 and EHHADH and HSD17B4
   Evidence: PMID 10231530, 10329704, 1550553, 1651711, 7150615, 8188243, 8687463, 9553139, 8687463

43. MAR03097, EC 2.3.1.16
   3-oxooctanoyl-CoA + CoA → acetyl-CoA + hexanoyl-CoA  (peroxisome)
   Genes: ACAA1 and MYO5B
   Evidence: PMID 1121274, 1679347, 3194209, 6378901, 8241273, 1550553

44. MAR03098, EC 1.3.3.6
   hexanoyl-CoA + O2 → (2E)-hexenoyl-CoA + H2O2  (peroxisome)
   Genes: ACOX3 or ACOX1
   Evidence: PMID 13295225, 3597357

45. MAR03099, EC 4.2.1.17
   (2E)-hexenoyl-CoA + H2O → (S)-hydroxyhexanoyl-CoA  (peroxisome)
   Genes: HADHA and EHHADH and ECI1 and ECI2
   Evidence: PMID 8012501, 8188243

46. MAR03100, EC 1.1.1.35, 1.1.1.211
   (S)-hydroxyhexanoyl-CoA + NAD+ → 3-oxohexanoyl-CoA + H+ + NADH  (peroxisome)
   Genes: ACAA1 and EHHADH and HSD17B4
   Evidence: PMID 10231530, 10329704, 1550553, 1651711, 7150615, 8188243, 8687463, 9553139, 8687463

47. MAR03101, EC 2.3.1.16
   3-oxohexanoyl-CoA + CoA → acetyl-CoA + butyryl-CoA  (peroxisome)
   Genes: ACAA1 and MYO5B
   Evidence: PMID 10806397, 1121274, 1679347, 1735445, 1979337, 2048733, 3194209, 6378901, 8241273, 1550553

48. MAR03102, EC 1.3.3.6
   butyryl-CoA + O2 → crotonyl-CoA + H2O2  (peroxisome)
   Genes: ACOX3 or ACOX1
   Evidence: PMID 13295225, 3597357

49. MAR03103, EC 4.2.1.17
   crotonyl-CoA + H2O → (S)-3-hydroxybutyryl-CoA  (peroxisome)
   Genes: HADHA and EHHADH and ECI1 and ECI2
   Evidence: PMID 1735445, 8012501, 8188243, 13295248

50. MAR03104, EC 1.1.1.35, 1.1.1.211
   (S)-3-hydroxybutyryl-CoA + NAD+ → acetoacetyl-CoA + H+ + NADH  (peroxisome)
   Genes: ACAA1 and EHHADH and HSD17B4
   Evidence: PMID 10231530, 10329704, 1651711, 1735445, 6773478, 7150615, 8188243, 8687463, 9553139, 8687463, 10231530